Glutamicibacter_sp_S15_bc15_testmultiplegenomes (TheMEMOLab/SalmonMicrobialGenomeAtlas_SMGA): Transport, extracellular (part 1 of 2)
Organism: an organism or community that the file does not name
140 reactions and 165 genes.

1. 1,2 diacylglycerol transport (extracellular to cytoplasm, n-C18:0)
   1,2-Diacyl-sn-glycerol (dioctadecanoyl, n-C18:0) [extracellular space] -> 1,2-Diacyl-sn-glycerol (dioctadecanoyl, n-C18:0) [cytosol]

2. Acetoacetate Transport via Proton Symport
   Acetoacetate [extracellular space] + H+ [extracellular space] <-> Acetoacetate [cytosol] + H+ [cytosol]
   Genes: Glutamicibacter_sp._S15_bc15__testmultiplegenomes.RAST.CDS.3153

3. Acetaldehyde Reversible Transport
   Acetaldehyde [extracellular space] <-> Acetaldehyde [cytosol]

4. N-Acetyl-D-glucosamine transport via PEP:Pyr PTS
   N-acetyl-D-glucosamine [extracellular space] + Phosphoenolpyruvate [cytosol] -> N-acetyl-D-glucosamine 6-phosphate(2-) [cytosol] + Pyruvate [cytosol]
   Genes: Glutamicibacter_sp._S15_bc15__testmultiplegenomes.RAST.CDS.755

5. Acetate Reversible Transport via Proton Symport
   Acetate [extracellular space] + H+ [extracellular space] <-> Acetate [cytosol] + H+ [cytosol]
   Genes: Glutamicibacter_sp._S15_bc15__testmultiplegenomes.RAST.CDS.3338

6. Adenosylcobalamin transport via ABC system
   Adenosylcobalamin [extracellular space] + ATP [cytosol] + H2O [cytosol] -> Adenosylcobalamin [cytosol] + ADP [cytosol] + H+ [cytosol] + phosphate [cytosol]
   Genes: Glutamicibacter_sp._S15_bc15__testmultiplegenomes.RAST.CDS.1452

7. D-alanyl-D-alanine (DalaDala) transport via ABC system
   D-Alanyl-D-alanine [extracellular space] + ATP [cytosol] + H2O [cytosol] -> ADP [cytosol] + D-Alanyl-D-alanine [cytosol] + H+ [cytosol] + phosphate [cytosol]
   Genes: (Glutamicibacter_sp._S15_bc15__testmultiplegenomes.RAST.CDS.1605 or Glutamicibacter_sp._S15_bc15__testmultiplegenomes.RAST.CDS.63 or Glutamicibacter_sp._S15_bc15__testmultiplegenomes.RAST.CDS.2644) or Glutamicibacter_sp._S15_bc15__testmultiplegenomes.RAST.CDS.1603 or Glutamicibacter_sp._S15_bc15__testmultiplegenomes.RAST.CDS.1604 or (Glutamicibacter_sp._S15_bc15__testmultiplegenomes.RAST.CDS.2988 or Glutamicibacter_sp._S15_bc15__testmultiplegenomes.RAST.CDS.1607 or Glutamicibacter_sp._S15_bc15__testmultiplegenomes.RAST.CDS.1606 or Glutamicibacter_sp._S15_bc15__testmultiplegenomes.RAST.CDS.1611 or Glutamicibacter_sp._S15_bc15__testmultiplegenomes.RAST.CDS.64 or Glutamicibacter_sp._S15_bc15__testmultiplegenomes.RAST.CDS.65)

8. L-alanyl-L-aspartate transport via ABC system
   L-alanyl-L-aspartate [extracellular space] + ATP [cytosol] + H2O [cytosol] -> ADP [cytosol] + L-alanyl-L-aspartate [cytosol] + H+ [cytosol] + phosphate [cytosol]
   Genes: Glutamicibacter_sp._S15_bc15__testmultiplegenomes.RAST.CDS.2346 or Glutamicibacter_sp._S15_bc15__testmultiplegenomes.RAST.CDS.3171

9. L-alanyl-L-glutamine transport via ABC system
   L-alanyl-L-glutamine [extracellular space] + ATP [cytosol] + H2O [cytosol] -> ADP [cytosol] + L-alanyl-L-glutamine [cytosol] + H+ [cytosol] + phosphate [cytosol]
   Genes: Glutamicibacter_sp._S15_bc15__testmultiplegenomes.RAST.CDS.2346 or Glutamicibacter_sp._S15_bc15__testmultiplegenomes.RAST.CDS.3171

10. L-alanyl-L-glutamate transport via ABC system
   L-alanyl-L-glutamate [extracellular space] + ATP [cytosol] + H2O [cytosol] -> ADP [cytosol] + L-alanyl-L-glutamate [cytosol] + H+ [cytosol] + phosphate [cytosol]
   Genes: Glutamicibacter_sp._S15_bc15__testmultiplegenomes.RAST.CDS.2346 or Glutamicibacter_sp._S15_bc15__testmultiplegenomes.RAST.CDS.3171

11. L-alanylglycine transport via ABC system
   L-alanylglycine [extracellular space] + ATP [cytosol] + H2O [cytosol] -> ADP [cytosol] + L-alanylglycine [cytosol] + H+ [cytosol] + phosphate [cytosol]
   Genes: Glutamicibacter_sp._S15_bc15__testmultiplegenomes.RAST.CDS.2346 or Glutamicibacter_sp._S15_bc15__testmultiplegenomes.RAST.CDS.3171

12. L-alanyl-L-histidine transport via ABC system
   L-alanyl-L-histidine [extracellular space] + ATP [cytosol] + H2O [cytosol] -> ADP [cytosol] + L-alanyl-L-histidine [cytosol] + H+ [cytosol] + phosphate [cytosol]
   Genes: Glutamicibacter_sp._S15_bc15__testmultiplegenomes.RAST.CDS.3171 or Glutamicibacter_sp._S15_bc15__testmultiplegenomes.RAST.CDS.2346

13. L-alanyl-L-leucine transport via ABC system
   L-alanyl-L-leucine [extracellular space] + ATP [cytosol] + H2O [cytosol] -> ADP [cytosol] + L-alanyl-L-leucine [cytosol] + H+ [cytosol] + phosphate [cytosol]
   Genes: Glutamicibacter_sp._S15_bc15__testmultiplegenomes.RAST.CDS.2346 or Glutamicibacter_sp._S15_bc15__testmultiplegenomes.RAST.CDS.3171

14. L-alanyl-L-threonine transport via ABC system
   L-alanyl-L-threonine [extracellular space] + ATP [cytosol] + H2O [cytosol] -> ADP [cytosol] + L-alanyl-L-threonine [cytosol] + H+ [cytosol] + phosphate [cytosol]
   Genes: Glutamicibacter_sp._S15_bc15__testmultiplegenomes.RAST.CDS.2346 or Glutamicibacter_sp._S15_bc15__testmultiplegenomes.RAST.CDS.3171

15. arbutin transport via PEP:Pyr PTS
   Arbutin [extracellular space] + Phosphoenolpyruvate [cytosol] -> Arbutin 6-phosphate [cytosol] + Pyruvate [cytosol]
   Genes: Glutamicibacter_sp._S15_bc15__testmultiplegenomes.RAST.CDS.755

16. L-arabinose transport via ABC system, EC 3.6.3.17
   L-arabinose [extracellular space] + ATP [cytosol] + H2O [cytosol] -> ADP [cytosol] + L-arabinose [cytosol] + H+ [cytosol] + phosphate [cytosol]
   Genes: Glutamicibacter_sp._S15_bc15__testmultiplegenomes.RAST.CDS.401 or Glutamicibacter_sp._S15_bc15__testmultiplegenomes.RAST.CDS.400 or Glutamicibacter_sp._S15_bc15__testmultiplegenomes.RAST.CDS.399

17. arsenobetaine transport in via proton symport
   Arsenobetaine [extracellular space] + H+ [extracellular space] <-> Arsenobetaine [cytosol] + H+ [cytosol]
   Genes: Glutamicibacter_sp._S15_bc15__testmultiplegenomes.RAST.CDS.3859 or Glutamicibacter_sp._S15_bc15__testmultiplegenomes.RAST.CDS.3625

18. L-asparagine reversible transport via proton symport
   L-asparagine [extracellular space] + H+ [extracellular space] <-> L-asparagine [cytosol] + H+ [cytosol]
   Genes: Glutamicibacter_sp._S15_bc15__testmultiplegenomes.RAST.CDS.3802 or Glutamicibacter_sp._S15_bc15__testmultiplegenomes.RAST.CDS.3803

19. L-aspartate reversible transport via proton symport
   L-aspartate [extracellular space] + H+ [extracellular space] <-> L-aspartate [cytosol] + H+ [cytosol]
   Genes: Glutamicibacter_sp._S15_bc15__testmultiplegenomes.RAST.CDS.2303 or Glutamicibacter_sp._S15_bc15__testmultiplegenomes.RAST.CDS.1370

20. Biotin transport via ABC system
   ATP [cytosol] + Biotin [extracellular space] + H2O [cytosol] -> ADP [cytosol] + Biotin [cytosol] + H+ [cytosol] + phosphate [cytosol]
   Genes: Glutamicibacter_sp._S15_bc15__testmultiplegenomes.RAST.CDS.2749 or Glutamicibacter_sp._S15_bc15__testmultiplegenomes.RAST.CDS.2748 or Glutamicibacter_sp._S15_bc15__testmultiplegenomes.RAST.CDS.2747

21. butanesulfonate transport via ABC system
   ATP [cytosol] + butanesulfonate [extracellular space] + H2O [cytosol] -> ADP [cytosol] + butanesulfonate [cytosol] + H+ [cytosol] + phosphate [cytosol]
   Genes: Glutamicibacter_sp._S15_bc15__testmultiplegenomes.RAST.CDS.784 and Glutamicibacter_sp._S15_bc15__testmultiplegenomes.RAST.CDS.785

22. Butyrate Transport via Proton Symport, Reversible
   Butyrate [extracellular space] + H+ [extracellular space] <-> Butyrate [cytosol] + H+ [cytosol]
   Genes: Glutamicibacter_sp._S15_bc15__testmultiplegenomes.RAST.CDS.3153

23. Benzamide transport via proton symport
   Benzamide [extracellular space] + H+ [extracellular space] <-> Benzamide [cytosol] + H+ [cytosol]

24. beta-glucuronidase reaction product export Benzoate
   benzoate [cytosol] -> benzoate [extracellular space]

25. Calcium transport via proton antiport, irreversible
   calcium(2+) [extracellular space] + H+ [cytosol] -> calcium(2+) [cytosol] + H+ [extracellular space]

26. Cob(1)alamin transport via ABC system, EC 3.6.3.33
   ATP [cytosol] + Cob(I)alamin [extracellular space] + H2O [cytosol] -> ADP [cytosol] + Cob(I)alamin [cytosol] + H+ [cytosol] + phosphate [cytosol]
   Genes: Glutamicibacter_sp._S15_bc15__testmultiplegenomes.RAST.CDS.1452

27. Cob(II)alamin transport via ABC system
   ATP [cytosol] + Cob(II)alamin [extracellular space] + H2O [cytosol] -> ADP [cytosol] + Cob(II)alamin [cytosol] + H+ [cytosol] + phosphate [cytosol]
   Genes: Glutamicibacter_sp._S15_bc15__testmultiplegenomes.RAST.CDS.1452

28. cadmium transport out via ABC system, EC 3.6.3.3, 3.6.3.46
   ATP [cytosol] + Cadmium [cytosol] + H2O [cytosol] -> ADP [cytosol] + Cadmium [extracellular space] + H+ [cytosol] + phosphate [cytosol]
   Genes: Glutamicibacter_sp._S15_bc15__testmultiplegenomes.RAST.CDS.3939 or Glutamicibacter_sp._S15_bc15__testmultiplegenomes.RAST.CDS.1486

29. cadmium transport out via antiport, reversible
   Cadmium [cytosol] + H+ [extracellular space] + potassium [extracellular space] <-> Cadmium [extracellular space] + H+ [cytosol] + potassium [cytosol]
   Genes: Glutamicibacter_sp._S15_bc15__testmultiplegenomes.RAST.CDS.1141

30. potassium transport via uniport reversible (facilitated diffusion)
   potassium [extracellular space] <-> potassium [cytosol]

31. Zinc transport out via antiport
   H+ [extracellular space] + potassium [extracellular space] + Zinc [cytosol] <-> H+ [cytosol] + potassium [cytosol] + Zinc [extracellular space]
   Genes: Glutamicibacter_sp._S15_bc15__testmultiplegenomes.RAST.CDS.1141

32. zinc transport via ABC system, EC 3.6.3.5
   ATP [cytosol] + H2O [cytosol] + Zinc [extracellular space] -> ADP [cytosol] + H+ [cytosol] + phosphate [cytosol] + Zinc [cytosol]
   Genes: Glutamicibacter_sp._S15_bc15__testmultiplegenomes.RAST.CDS.1906 or Glutamicibacter_sp._S15_bc15__testmultiplegenomes.RAST.CDS.1905

33. L-cysteinylglycine transport via ABC system
   ATP [cytosol] + L-cysteinylglycine [extracellular space] + H2O [cytosol] -> ADP [cytosol] + L-cysteinylglycine [cytosol] + H+ [cytosol] + phosphate [cytosol]
   Genes: (Glutamicibacter_sp._S15_bc15__testmultiplegenomes.RAST.CDS.1605 or Glutamicibacter_sp._S15_bc15__testmultiplegenomes.RAST.CDS.63 or Glutamicibacter_sp._S15_bc15__testmultiplegenomes.RAST.CDS.2644) or Glutamicibacter_sp._S15_bc15__testmultiplegenomes.RAST.CDS.1603 or Glutamicibacter_sp._S15_bc15__testmultiplegenomes.RAST.CDS.1604 or (Glutamicibacter_sp._S15_bc15__testmultiplegenomes.RAST.CDS.1606 or Glutamicibacter_sp._S15_bc15__testmultiplegenomes.RAST.CDS.65 or Glutamicibacter_sp._S15_bc15__testmultiplegenomes.RAST.CDS.64 or Glutamicibacter_sp._S15_bc15__testmultiplegenomes.RAST.CDS.1611 or Glutamicibacter_sp._S15_bc15__testmultiplegenomes.RAST.CDS.2988 or Glutamicibacter_sp._S15_bc15__testmultiplegenomes.RAST.CDS.1607) or (Glutamicibacter_sp._S15_bc15__testmultiplegenomes.RAST.CDS.2346 or Glutamicibacter_sp._S15_bc15__testmultiplegenomes.RAST.CDS.3171)

34. choline transport via proton symport, reversible
   Choline [extracellular space] + H+ [extracellular space] <-> Choline [cytosol] + H+ [cytosol]
   Genes: Glutamicibacter_sp._S15_bc15__testmultiplegenomes.RAST.CDS.213 or Glutamicibacter_sp._S15_bc15__testmultiplegenomes.RAST.CDS.781

35. Chitobiose transport via ABC system
   ATP [cytosol] + N,N-diacetylchitobiose [extracellular space] + H2O [cytosol] -> ADP [cytosol] + N,N-diacetylchitobiose [cytosol] + H+ [cytosol] + phosphate [cytosol]
   Genes: Glutamicibacter_sp._S15_bc15__testmultiplegenomes.RAST.CDS.3175 or Glutamicibacter_sp._S15_bc15__testmultiplegenomes.RAST.CDS.3174

36. citrate transport in via proton symport
   Citrate [extracellular space] + H+ [extracellular space] -> Citrate [cytosol] + H+ [cytosol]
   Genes: Glutamicibacter_sp._S15_bc15__testmultiplegenomes.RAST.CDS.842 or (Glutamicibacter_sp._S15_bc15__testmultiplegenomes.RAST.CDS.2027 or Glutamicibacter_sp._S15_bc15__testmultiplegenomes.RAST.CDS.2285) or Glutamicibacter_sp._S15_bc15__testmultiplegenomes.RAST.CDS.2010

37. Chloride/proton antiport
   2 Chloride [extracellular space] + H+ [cytosol] <-> 2 Chloride [cytosol] + H+ [extracellular space]

38. CO2 Transporter via Diffusion
   CO2 [extracellular space] <-> CO2 [cytosol]

39. cobalt transport in/out via permease (no H+)
   Co2+ [cytosol] <-> Co2+ [extracellular space]
   Genes: Glutamicibacter_sp._S15_bc15__testmultiplegenomes.RAST.CDS.2669

40. D-Alanine Transport via Proton Symport
   D-alanine [extracellular space] + H+ [extracellular space] <-> D-alanine [cytosol] + H+ [cytosol]
   Genes: (Glutamicibacter_sp._S15_bc15__testmultiplegenomes.RAST.CDS.3761 or Glutamicibacter_sp._S15_bc15__testmultiplegenomes.RAST.CDS.3344 or Glutamicibacter_sp._S15_bc15__testmultiplegenomes.RAST.CDS.3940) or (Glutamicibacter_sp._S15_bc15__testmultiplegenomes.RAST.CDS.3761 or Glutamicibacter_sp._S15_bc15__testmultiplegenomes.RAST.CDS.3344 or Glutamicibacter_sp._S15_bc15__testmultiplegenomes.RAST.CDS.3940)

41. Fatty acid (dodecanoate) transport via facilitated irreversible diffusion
   laurate [extracellular space] <-> laurate [cytosol]

42. d_Serine transport via proton symport
   H+ [extracellular space] + D-serine [extracellular space] <-> H+ [cytosol] + D-serine [cytosol]
   Genes: Glutamicibacter_sp._S15_bc15__testmultiplegenomes.RAST.CDS.3761 or Glutamicibacter_sp._S15_bc15__testmultiplegenomes.RAST.CDS.3344 or Glutamicibacter_sp._S15_bc15__testmultiplegenomes.RAST.CDS.3940

43. ethanesulfonate transport via ABC system
   ATP [cytosol] + ethanesulfonate [extracellular space] + H2O [cytosol] -> ADP [cytosol] + ethanesulfonate [cytosol] + H+ [cytosol] + phosphate [cytosol]
   Genes: Glutamicibacter_sp._S15_bc15__testmultiplegenomes.RAST.CDS.784 and Glutamicibacter_sp._S15_bc15__testmultiplegenomes.RAST.CDS.785

44. ethanol reversible transport via proton symport
   Ethanol [extracellular space] + H+ [extracellular space] <-> Ethanol [cytosol] + H+ [cytosol]

45. iron (III) transport via ABC system, EC 3.6.3.30
   ATP [cytosol] + Fe3+ [extracellular space] + H2O [cytosol] -> ADP [cytosol] + Fe3+ [cytosol] + H+ [cytosol] + phosphate [cytosol]

46. Ferrichrome transport via ABC module
   ATP [cytosol] + Ferrichrome [extracellular space] + H2O [cytosol] -> ADP [cytosol] + Ferrichrome [cytosol] + H+ [cytosol] + phosphate [cytosol]
   Genes: Glutamicibacter_sp._S15_bc15__testmultiplegenomes.RAST.CDS.761 and Glutamicibacter_sp._S15_bc15__testmultiplegenomes.RAST.CDS.762

47. iron (III) dicitrate transport via ABC system
   ATP [cytosol] + 2 Citrate [extracellular space] + Fe3+ [extracellular space] + H2O [cytosol] -> ADP [cytosol] + 2 Citrate [cytosol] + Fe3+ [cytosol] + H+ [cytosol] + phosphate [cytosol]
   Genes: Glutamicibacter_sp._S15_bc15__testmultiplegenomes.RAST.CDS.2238 or Glutamicibacter_sp._S15_bc15__testmultiplegenomes.RAST.CDS.2239

48. Folate Transport via Proton Symport
   Folate [extracellular space] + H+ [extracellular space] <-> Folate [cytosol] + H+ [cytosol]

49. D-fructose transport via PEP:Pyr PTS
   D-Fructose [extracellular space] + Phosphoenolpyruvate [cytosol] -> D-Fructose 1-phosphate [cytosol] + Pyruvate [cytosol]
   Genes: Glutamicibacter_sp._S15_bc15__testmultiplegenomes.RAST.CDS.756 or Glutamicibacter_sp._S15_bc15__testmultiplegenomes.RAST.CDS.755 or Glutamicibacter_sp._S15_bc15__testmultiplegenomes.RAST.CDS.756 or Glutamicibacter_sp._S15_bc15__testmultiplegenomes.RAST.CDS.756

50. fumarate reversible transport via symport
   Fumarate [extracellular space] + H+ [extracellular space] <-> Fumarate [cytosol] + H+ [cytosol]
   Genes: (Glutamicibacter_sp._S15_bc15__testmultiplegenomes.RAST.CDS.1833 or Glutamicibacter_sp._S15_bc15__testmultiplegenomes.RAST.CDS.1832) or Glutamicibacter_sp._S15_bc15__testmultiplegenomes.RAST.CDS.666

51. D-galactonate transport via proton symport, reversible
   D-Galactonate [extracellular space] + H+ [extracellular space] <-> D-Galactonate [cytosol] + H+ [cytosol]
   Genes: Glutamicibacter_sp._S15_bc15__testmultiplegenomes.RAST.CDS.109

52. Galactitol transport via PEP:Pyr PTS
   galactitol [extracellular space] + Phosphoenolpyruvate [cytosol] -> Galactitol 1-phosphate [cytosol] + Pyruvate [cytosol]
   Genes: Glutamicibacter_sp._S15_bc15__testmultiplegenomes.RAST.CDS.755

53. D-glucosamine transport via PEP:Pyr PTS
   D-Glucosamine [extracellular space] + Phosphoenolpyruvate [cytosol] -> D-Glucosamine 6-phosphate [cytosol] + Pyruvate [cytosol]
   Genes: Glutamicibacter_sp._S15_bc15__testmultiplegenomes.RAST.CDS.755

54. D-gluconate transport via proton symport, reversible
   D-gluconate [extracellular space] + H+ [extracellular space] <-> D-gluconate [cytosol] + H+ [cytosol]
   Genes: Glutamicibacter_sp._S15_bc15__testmultiplegenomes.RAST.CDS.197 or Glutamicibacter_sp._S15_bc15__testmultiplegenomes.RAST.CDS.3720

55. D-glucose transport via PEP:Pyr PTS
   D-glucose [extracellular space] + Phosphoenolpyruvate [cytosol] -> D-Glucose 6-phosphate [cytosol] + Pyruvate [cytosol]
   Genes: Glutamicibacter_sp._S15_bc15__testmultiplegenomes.RAST.CDS.755 or Glutamicibacter_sp._S15_bc15__testmultiplegenomes.RAST.CDS.754

56. D-glucose transport in via proton symport
   D-glucose [extracellular space] + H+ [extracellular space] -> D-glucose [cytosol] + H+ [cytosol]
   Genes: Glutamicibacter_sp._S15_bc15__testmultiplegenomes.RAST.CDS.559

57. L-glutamine transport via ABC system, EC 3.6.3.21
   ATP [cytosol] + L-glutamine [extracellular space] + H2O [cytosol] -> ADP [cytosol] + L-glutamine [cytosol] + H+ [cytosol] + phosphate [cytosol]
   Genes: (Glutamicibacter_sp._S15_bc15__testmultiplegenomes.RAST.CDS.3327 or Glutamicibacter_sp._S15_bc15__testmultiplegenomes.RAST.CDS.3326) or (Glutamicibacter_sp._S15_bc15__testmultiplegenomes.RAST.CDS.3326 or Glutamicibacter_sp._S15_bc15__testmultiplegenomes.RAST.CDS.3327)

58. L-glutamate transport via proton symport, reversible
   L-glutamate [extracellular space] + H+ [extracellular space] <-> L-glutamate [cytosol] + H+ [cytosol]
   Genes: Glutamicibacter_sp._S15_bc15__testmultiplegenomes.RAST.CDS.2303 or Glutamicibacter_sp._S15_bc15__testmultiplegenomes.RAST.CDS.1370

59. Glycyl-L-asparagine transport via ABC system
   ATP [cytosol] + Glycyl-L-asparagine [extracellular space] + H2O [cytosol] -> ADP [cytosol] + Glycyl-L-asparagine [cytosol] + H+ [cytosol] + phosphate [cytosol]
   Genes: Glutamicibacter_sp._S15_bc15__testmultiplegenomes.RAST.CDS.3171 or Glutamicibacter_sp._S15_bc15__testmultiplegenomes.RAST.CDS.2346

60. Glycyl-L-aspartate transport via ABC system
   ATP [cytosol] + Glycyl-L-aspartate [extracellular space] + H2O [cytosol] -> ADP [cytosol] + Glycyl-L-aspartate [cytosol] + H+ [cytosol] + phosphate [cytosol]
   Genes: Glutamicibacter_sp._S15_bc15__testmultiplegenomes.RAST.CDS.2346 or Glutamicibacter_sp._S15_bc15__testmultiplegenomes.RAST.CDS.3171

61. Glycine betaine transport via proton symport, reversible
   glycine betaine [extracellular space] + H+ [extracellular space] <-> glycine betaine [cytosol] + H+ [cytosol]
   Genes: (Glutamicibacter_sp._S15_bc15__testmultiplegenomes.RAST.CDS.3859 or Glutamicibacter_sp._S15_bc15__testmultiplegenomes.RAST.CDS.3625) or (Glutamicibacter_sp._S15_bc15__testmultiplegenomes.RAST.CDS.3627 or Glutamicibacter_sp._S15_bc15__testmultiplegenomes.RAST.CDS.76 or Glutamicibacter_sp._S15_bc15__testmultiplegenomes.RAST.CDS.1109 or Glutamicibacter_sp._S15_bc15__testmultiplegenomes.RAST.CDS.3343 or Glutamicibacter_sp._S15_bc15__testmultiplegenomes.RAST.CDS.1988 or Glutamicibacter_sp._S15_bc15__testmultiplegenomes.RAST.CDS.1245 or Glutamicibacter_sp._S15_bc15__testmultiplegenomes.RAST.CDS.1246)

62. sn-Glycerol 3-phosphate transport via ABC system, EC 3.6.3.20
   ATP [cytosol] + Glycerol 3-phosphate [extracellular space] + H2O [cytosol] -> ADP [cytosol] + Glycerol 3-phosphate [cytosol] + H+ [cytosol] + phosphate [cytosol]
   Genes: Glutamicibacter_sp._S15_bc15__testmultiplegenomes.RAST.CDS.1073

63. Gly-Cys ABC transporter
   ATP [cytosol] + Gly-Cys [extracellular space] + H2O [cytosol] -> ADP [cytosol] + Gly-Cys [cytosol] + H+ [cytosol] + phosphate [cytosol]
   Genes: Glutamicibacter_sp._S15_bc15__testmultiplegenomes.RAST.CDS.3172 or (Glutamicibacter_sp._S15_bc15__testmultiplegenomes.RAST.CDS.3171 or Glutamicibacter_sp._S15_bc15__testmultiplegenomes.RAST.CDS.2346)

64. Glycerol Transport via Channel
   Glycerol [cytosol] <-> Glycerol [extracellular space]
   Genes: Glutamicibacter_sp._S15_bc15__testmultiplegenomes.RAST.CDS.2464

65. Glycyl-L-glutamine transport via ABC system
   ATP [cytosol] + Glycyl-L-glutamine [extracellular space] + H2O [cytosol] -> ADP [cytosol] + Glycyl-L-glutamine [cytosol] + H+ [cytosol] + phosphate [cytosol]
   Genes: Glutamicibacter_sp._S15_bc15__testmultiplegenomes.RAST.CDS.2346 or Glutamicibacter_sp._S15_bc15__testmultiplegenomes.RAST.CDS.3171

66. Glycyl-L-glutamate transport via ABC system
   ATP [cytosol] + Glycyl-L-glutamate [extracellular space] + H2O [cytosol] -> ADP [cytosol] + Glycyl-L-glutamate [cytosol] + H+ [cytosol] + phosphate [cytosol]
   Genes: Glutamicibacter_sp._S15_bc15__testmultiplegenomes.RAST.CDS.3171 or Glutamicibacter_sp._S15_bc15__testmultiplegenomes.RAST.CDS.2346

67. Transport of Glycylleucine by the Apical Pept1 Amino Acid Transporters
   Glycylleucine [extracellular space] + H+ [extracellular space] -> Glycylleucine [cytosol] + H+ [cytosol]
   Genes: Glutamicibacter_sp._S15_bc15__testmultiplegenomes.RAST.CDS.2346 or Glutamicibacter_sp._S15_bc15__testmultiplegenomes.RAST.CDS.3171

68. Glycyl-L-methionine transport via ABC system
   ATP [cytosol] + Glycyl-L-methionine [extracellular space] + H2O [cytosol] -> ADP [cytosol] + Glycyl-L-methionine [cytosol] + H+ [cytosol] + phosphate [cytosol]
   Genes: Glutamicibacter_sp._S15_bc15__testmultiplegenomes.RAST.CDS.3171 or Glutamicibacter_sp._S15_bc15__testmultiplegenomes.RAST.CDS.2346

69. Glycyl-L-phenylalanine transport via ABC system
   ATP [cytosol] + Glycylphenylalanine [extracellular space] + H2O [cytosol] -> ADP [cytosol] + Glycylphenylalanine [cytosol] + H+ [cytosol] + phosphate [cytosol]
   Genes: Glutamicibacter_sp._S15_bc15__testmultiplegenomes.RAST.CDS.2346 or Glutamicibacter_sp._S15_bc15__testmultiplegenomes.RAST.CDS.3171

70. Glycyl-L-proline transport via ABC system
   ATP [cytosol] + Glycylproline [extracellular space] + H2O [cytosol] -> ADP [cytosol] + Glycylproline [cytosol] + H+ [cytosol] + phosphate [cytosol]
   Genes: Glutamicibacter_sp._S15_bc15__testmultiplegenomes.RAST.CDS.2346 or Glutamicibacter_sp._S15_bc15__testmultiplegenomes.RAST.CDS.3171

71. Glycyl-L-tyrosine transport via ABC system
   ATP [cytosol] + Glycyl-L-tyrosine [extracellular space] + H2O [cytosol] -> ADP [cytosol] + Glycyl-L-tyrosine [cytosol] + H+ [cytosol] + phosphate [cytosol]
   Genes: Glutamicibacter_sp._S15_bc15__testmultiplegenomes.RAST.CDS.3171 or Glutamicibacter_sp._S15_bc15__testmultiplegenomes.RAST.CDS.2346

72. Glycine Reversible Transport via Proton Symport
   Glycine [extracellular space] + H+ [extracellular space] <-> Glycine [cytosol] + H+ [cytosol]
   Genes: Glutamicibacter_sp._S15_bc15__testmultiplegenomes.RAST.CDS.3940 or Glutamicibacter_sp._S15_bc15__testmultiplegenomes.RAST.CDS.3761 or Glutamicibacter_sp._S15_bc15__testmultiplegenomes.RAST.CDS.3344

73. H2O Transport via Diffusion
   H2O [extracellular space] <-> H2O [cytosol]
   Genes: Glutamicibacter_sp._S15_bc15__testmultiplegenomes.RAST.CDS.1